Ascorbate and aldarate metabolism in Methanosarcina barkeri
Subsystem of Methanosarcina_barkeri_str__Fusaro_SEED_model (Waschina/gapseqEval), a genome-scale metabolic model of Methanosarcina barkeri. It holds 4 reactions and 4 genes.
The model file names no subsystems; reactions are grouped by the subsystem or pathway that their identifiers have in BiGG, VMH, KEGG or MetaCyc, so a group may be only a fragment of its pathway.

1. galactarate hydro lyase 5 dehydro 4 deoxy D glucarate forming, EC 4.2.1.42
   D-Mucic acid => H2O + 5-Dehydro-4-deoxy-D-glucarate  (cytosol_0)
   Genes: fig|269797.17.peg.303

2. rxn07493, EC 2.7.7.-, 2.7.7.69
   Phosphate + H+ + GDP-L-galactose <=> GDP + L-Galactose 1-phosphate  (cytosol_0)
   Genes: fig|269797.17.peg.3786

3. 2-Dehydro-3-deoxy-L-arabinonate hydro-lyase, EC 4.2.1.141, 4.2.1.43
   2-Dehydro-3-deoxy-L-pentonate => H2O + 2,5-Dioxopentanoate  (cytosol_0)
   Genes: fig|269797.17.peg.63

4. L-Galactono-1,4-lactone:oxygen 3-oxidoreductase, EC 1.3.3.12
   O2 + L-Galactono-1,4-lactone <=> H2O2 + L-Ascorbate + H+  (cytosol_0)
   Genes: fig|269797.17.peg.609

Genes: fig|269797.17.peg.303, fig|269797.17.peg.3786, fig|269797.17.peg.63, fig|269797.17.peg.609